A KEGG organism pathway
Organism: Rhodococcus sp. WB1 (Prokaryotes > Bacteria > Actinomycetota > Rhodococcus)
Projected from a reference pathway through KEGG orthologs, so not all of it need apply to this organism.

Reactions:
- L-Methionine => S-Adenosyl-L-methionine. Orthophosphate + Diphosphate + S-Adenosyl-L-methionine <=> ATP + L-Methionine + H2O (R00177, EC 2.5.1.6). Catalysed by S-adenosylmethionine synthetase: A4U64_11695.
- cis-beta-D-Glucosyl-2-hydroxycinnamate => cis-2-Hydroxycinnamate. cis-beta-D-Glucosyl-2-hydroxycinnamate + H2O <=> cis-2-Hydroxycinnamate + D-Glucose (R04998, EC 3.2.1.21). Catalysed by beta-glucosidase: A4U64_09805.
- 3-Dehydroshikimate => 3,5-Dehydroshikimate. 3-Dehydroshikimate + NADP+ <=> 3,5-Dehydroshikimate + NADPH + H+ (R12885, EC 1.1.1.25). Catalysed by shikimate dehydrogenase: A4U64_14635.

The pathway described above: Biosynthesis of various plant secondary metabolites - Rhodococcus sp. WB1
KEGG pathway rhow00999
Class: Metabolism > Biosynthesis of other secondary metabolites
